A KEGG organism pathway
Organism: Corynebacterium diphtheriae INCA 402 (Prokaryotes > Bacteria > Actinomycetota > Corynebacterium)
Genes are placed on KEGG's reference pathway by orthology. The organism may not use every step.

Reactions
- L-Glutamate => L-Glutamyl 5-phosphate. ATP + L-Glutamate <=> ADP + L-Glutamyl 5-phosphate (R00239, EC 2.7.2.11). Catalysed by glutamate 5-kinase: proB (CDB402_1665).
- L-Glutamyl 5-phosphate => L-Glutamate 5-semialdehyde. L-Glutamate 5-semialdehyde + Orthophosphate + NADP+ <=> L-Glutamyl 5-phosphate + NADPH + H+ (R03313, EC 1.2.1.41). Catalysed by glutamate-5-semialdehyde dehydrogenase: proA (CDB402_1664).

The pathway described above: Carbapenem biosynthesis - Corynebacterium diphtheriae INCA 402
KEGG pathway cdh00332
Class: Metabolism > Biosynthesis of other secondary metabolites
